A KEGG organism pathway
Organism: Amycolatopsis mediterranei U32 (Prokaryotes > Bacteria > Actinomycetota > Amycolatopsis) (part 2 of 2)
The steps and any description are KEGG's general ones. This genome's genes are matched to them by orthology.

Reaction sequence 15
6) 5-Amino-6-(1-D-ribitylamino)uracil + L-3,4-Dihydroxybutan-2-one 4-phosphate => 6,7-Dimethyl-8-(D-ribityl)lumazine. 5-Amino-6-(1-D-ribitylamino)uracil + L-3,4-Dihydroxybutan-2-one 4-phosphate <=> 6,7-Dimethyl-8-(D-ribityl)lumazine + 2 H2O + Orthophosphate (R04457, EC 2.5.1.78). Catalysed by 6,7-dimethyl-8-ribityllumazine synthase: ribH (AMED_2774).
7) 6,7-Dimethyl-8-(D-ribityl)lumazine => Riboflavin. 2 6,7-Dimethyl-8-(D-ribityl)lumazine <=> Riboflavin + 5-Amino-6-(1-D-ribitylamino)uracil (R00066, EC 2.5.1.9). Catalysed by riboflavin synthase: ribE (AMED_2772).
8) Riboflavin => FMN. ATP + Riboflavin <=> ADP + FMN (R00549, EC 2.7.1.26). Catalysed by riboflavin kinase / FMN adenylyltransferase: AMED_2515, AMED_6322.
9) FMN => FAD. ATP + FMN <=> Diphosphate + FAD (R00161, EC 2.7.7.2). Catalysed by riboflavin kinase / FMN adenylyltransferase: AMED_2515, AMED_6322.

Reaction sequence 16
1) L-Glutamine => Carbamoyl phosphate. 2 ATP + L-Glutamine + HCO3- + H2O <=> 2 ADP + Orthophosphate + L-Glutamate + Carbamoyl phosphate (R00575, EC 6.3.5.5). Catalysed by carbamoyl-phosphate synthase large subunit: carB (AMED_2752); carbamoyl-phosphate synthase small subunit: carA (AMED_2749).
2) Carbamoyl phosphate => N-Carbamoyl-L-aspartate. Carbamoyl phosphate + L-Aspartate <=> Orthophosphate + N-Carbamoyl-L-aspartate (R01397, EC 2.1.3.2). Catalysed by aspartate carbamoyltransferase catalytic subunit: pyrB (AMED_2746).
3) N-Carbamoyl-L-aspartate => (S)-Dihydroorotate. (S)-Dihydroorotate + H2O <=> N-Carbamoyl-L-aspartate (R01993, EC 3.5.2.3). Catalysed by dihydroorotase: pyrC (AMED_2747).
4) (S)-Dihydroorotate => Orotate. (S)-Dihydroorotate + Quinone <=> Orotate + Hydroquinone (R01868, EC 1.3.5.2). Catalysed by dihydroorotate dehydrogenase: pyrD (AMED_6277).
5) Orotate + 5-Phospho-alpha-D-ribose 1-diphosphate => Orotidine 5'-phosphate. Orotidine 5'-phosphate + Diphosphate <=> Orotate + 5-Phospho-alpha-D-ribose 1-diphosphate (R01870, EC 2.4.2.10). Catalysed by orotate phosphoribosyltransferase: pyrE (AMED_5638), pyrE (AMED_9149).
6) Orotidine 5'-phosphate => UMP. Orotidine 5'-phosphate <=> UMP + CO2 (R00965, EC 4.1.1.23). Catalysed by orotidine-5'-phosphate decarboxylase: pyrF (AMED_2753).

Reaction sequence 17 (genes listed for only part of it)
1) Chorismate <=> Isochorismate. Reaction R01717. No gene is listed for this step.
2) Isochorismate => 2-Succinyl-5-enolpyruvyl-6-hydroxy-3-cyclohexene-1-carboxylate. Isochorismate + 2-Oxoglutarate <=> 2-Succinyl-5-enolpyruvyl-6-hydroxy-3-cyclohexene-1-carboxylate + CO2 (R08165, EC 2.2.1.9). Catalysed by 2-succinyl-5-enolpyruvyl-6-hydroxy-3-cyclohexene-1-carboxylate synthase: menD (AMED_0510).
3) 2-Succinyl-5-enolpyruvyl-6-hydroxy-3-cyclohexene-1-carboxylate => (1R,6R)-6-Hydroxy-2-succinylcyclohexa-2,4-diene-1-carboxylate. Reaction R08166. No gene is listed for this step.
4) (1R,6R)-6-Hydroxy-2-succinylcyclohexa-2,4-diene-1-carboxylate => 2-Succinylbenzoate. 2-Succinylbenzoate + H2O <=> (1R,6R)-6-Hydroxy-2-succinylcyclohexa-2,4-diene-1-carboxylate (R04031, EC 4.2.1.113). Catalysed by o-succinylbenzoate synthase: menC (AMED_3459), menC (AMED_8551).
5) 2-Succinylbenzoate => 2-Succinylbenzoyl-CoA. ATP + 2-Succinylbenzoate + CoA <=> AMP + Diphosphate + 2-Succinylbenzoyl-CoA (R04030, EC 6.2.1.26). Catalysed by o-succinylbenzoate---CoA ligase: menE (AMED_0508).
6) 2-Succinylbenzoyl-CoA => 1,4-Dihydroxy-2-naphthoyl-CoA. 2-Succinylbenzoyl-CoA <=> 1,4-Dihydroxy-2-naphthoyl-CoA + H2O (R07263, EC 4.1.3.36). Catalysed by naphthoate synthase: menB (AMED_0509).
7) 1,4-Dihydroxy-2-naphthoyl-CoA => 1,4-Dihydroxy-2-naphthoate. Reaction R07262. No gene is listed for this step.
8) 1,4-Dihydroxy-2-naphthoate + all-trans-Polyprenyl diphosphate => Demethylmenaquinol. all-trans-Polyprenyl diphosphate + 1,4-Dihydroxy-2-naphthoate <=> Demethylmenaquinol + Diphosphate + CO2 (R10757, EC 2.5.1.74). Catalysed by 1,4-dihydroxy-2-naphthoate polyprenyltransferase: menA (AMED_0506).
9) Demethylmenaquinol => Menaquinol. Demethylmenaquinol + S-Adenosyl-L-methionine <=> Menaquinol + S-Adenosyl-L-homocysteine (R09736, EC 2.1.1.163). Catalysed by demethylmenaquinone methyltransferase / 2-methoxy-6-polyprenyl-1,4-benzoquinol methylase: ubiE (AMED_0518).

Reaction sequence 18 (genes listed for only part of it)
1) Sulfur-carrier protein => Adenylyl-[sulfur-carrier protein]. Reaction R07459. No gene is listed for this step.
2) Adenylyl-[sulfur-carrier protein] => Thiocarboxy-[sulfur-carrier protein]. Reaction R07461. No gene is listed for this step.
3) New starting compound: Glycine => Iminoglycine. Glycine + Oxygen <=> Iminoglycine + Hydrogen peroxide (R07463, EC 1.4.3.19). Catalysed by glycine oxidase: thiO (AMED_8578).
4) 1-Deoxy-D-xylulose 5-phosphate + Iminoglycine + Thiocarboxy-[sulfur-carrier protein] => 2-[(2R,5Z)-2-Carboxy-4-methylthiazol-5(2H)-ylidene]ethyl phosphate. 1-Deoxy-D-xylulose 5-phosphate + Iminoglycine + Thiocarboxy-[sulfur-carrier protein] <=> 2-[(2R,5Z)-2-Carboxy-4-methylthiazol-5(2H)-ylidene]ethyl phosphate + Sulfur-carrier protein + 2 H2O (R10247, EC 2.8.1.10). Catalysed by thiazole synthase: thiG (AMED_8576).
5) 2-[(2R,5Z)-2-Carboxy-4-methylthiazol-5(2H)-ylidene]ethyl phosphate => 2-(2-Carboxy-4-methylthiazol-5-yl)ethyl phosphate. Reaction R09977. No gene is listed for this step.
6) New starting compound: Aminoimidazole ribotide => 4-Amino-2-methyl-5-(phosphooxymethyl)pyrimidine. Aminoimidazole ribotide + S-Adenosyl-L-methionine <=> 4-Amino-2-methyl-5-(phosphooxymethyl)pyrimidine + 5'-Deoxyadenosine + L-Methionine + Formate + CO (R03472, EC 4.1.99.17). Catalysed by phosphomethylpyrimidine synthase: thiC (AMED_8571).
7) 4-Amino-2-methyl-5-(phosphooxymethyl)pyrimidine => 4-Amino-5-hydroxymethyl-2-methylpyrimidine diphosphate. ATP + 4-Amino-2-methyl-5-(phosphooxymethyl)pyrimidine <=> ADP + 4-Amino-5-hydroxymethyl-2-methylpyrimidine diphosphate (R04509, EC 2.7.4.7). Catalysed by hydroxymethylpyrimidine/phosphomethylpyrimidine kinase: AMED_8572, thiD (AMED_8574).
8) 4-Amino-5-hydroxymethyl-2-methylpyrimidine diphosphate + 2-(2-Carboxy-4-methylthiazol-5-yl)ethyl phosphate => Thiamin monophosphate. 4-Amino-5-hydroxymethyl-2-methylpyrimidine diphosphate + 2-(2-Carboxy-4-methylthiazol-5-yl)ethyl phosphate <=> Thiamin monophosphate + Diphosphate + CO2 (R10712, EC 2.5.1.3). Catalysed by thiamine-phosphate pyrophosphorylase: thiE (AMED_8579).
9) Thiamin monophosphate => Thiamin diphosphate. ATP + Thiamin monophosphate <=> ADP + Thiamin diphosphate (R00617, EC 2.7.4.16). Catalysed by thiamine-monophosphate kinase: thiL (AMED_1745), thiL (AMED_6750).

Reaction sequence 19 (genes listed for only part of it)
1) L-Tryptophan => L-Formylkynurenine. L-Tryptophan + Oxygen <=> L-Formylkynurenine (R00678, EC 1.13.11.11). Catalysed by tryptophan 2,3-dioxygenase: AMED_6965.
2) L-Formylkynurenine => L-Kynurenine. Reaction R01959. No gene is listed for this step.
3) L-Kynurenine => 3-Hydroxy-L-kynurenine. Reaction R01960. No gene is listed for this step.
4) 3-Hydroxy-L-kynurenine => 3-Hydroxyanthranilate. 3-Hydroxy-L-kynurenine + H2O <=> 3-Hydroxyanthranilate + L-Alanine (R02668, EC 3.7.1.3). Catalysed by kynureninase: AMED_6396.
5) 3-Hydroxyanthranilate => 2-Amino-3-carboxymuconate semialdehyde. Reaction R02665. No gene is listed for this step.
6) 2-Amino-3-carboxymuconate semialdehyde => Quinolinate. Quinolinate + H2O <=> 2-Amino-3-carboxymuconate semialdehyde (R04293). Non-enzymatic.
7) Quinolinate => Nicotinate D-ribonucleotide. Reaction R03348 (nadC), as in step 3 of reaction sequence 7.
8) Nicotinate D-ribonucleotide => Deamino-NAD+. Reaction R03005 (nadD), as in step 4 of reaction sequence 7.
9) Deamino-NAD+ => NAD+. Reaction R00257 (AMED_1215), as in step 5 of reaction sequence 7.

Reaction sequence 20 (genes listed for only part of it)
1) Tetrahydrofolate => 5,10-Methylenetetrahydrofolate. 5,10-Methylenetetrahydrofolate + Glycine + H2O <=> Tetrahydrofolate + L-Serine (R00945, EC 2.1.2.1). Catalysed by glycine hydroxymethyltransferase: glyA (AMED_1816), glyA (AMED_7554), glyA (AMED_8759).
2) 5,10-Methylenetetrahydrofolate <=> 5,10-Methenyltetrahydrofolate. 5,10-Methylenetetrahydrofolate + NADP+ <=> 5,10-Methenyltetrahydrofolate + NADPH (R01220, EC 1.5.1.5). Catalysed by methylenetetrahydrofolate dehydrogenase (NADP+) / methenyltetrahydrofolate cyclohydrolase: folD (AMED_0819).
3) 5,10-Methenyltetrahydrofolate <=> 10-Formyltetrahydrofolate. 5,10-Methenyltetrahydrofolate + H2O <=> 10-Formyltetrahydrofolate + H+ (R01655, EC 3.5.4.9). Catalysed by methylenetetrahydrofolate dehydrogenase (NADP+) / methenyltetrahydrofolate cyclohydrolase: folD.
4) 10-Formyltetrahydrofolate => Tetrahydrofolate. Reaction R00943. No gene is listed for this step.

Further reactions
  Cobalt-sirohydrochlorin => Cobalt-factor III. Cobalt-sirohydrochlorin + S-Adenosyl-L-methionine <=> Cobalt-factor III + S-Adenosyl-L-homocysteine (R05808, EC 2.1.1.151). Catalysed by precorrin-2 C20-methyltransferase / precorrin-3B C17-methyltransferase: cobI.
  Cobalt-precorrin 4 => Cobalt-precorrin 5A. Cobalt-precorrin 4 + S-Adenosyl-L-methionine <=> Cobalt-precorrin 5A + S-Adenosyl-L-homocysteine (R05810, EC 2.1.1.271). Catalysed by precorrin-4/cobalt-precorrin-4 C11-methyltransferase: cobM.
  Cobalt-precorrin 6 => Cobalt-dihydro-precorrin 6. Cobalt-precorrin 6 + NADH + H+ <=> Cobalt-dihydro-precorrin 6 + NAD+ (R05812, EC 1.3.1.106). Catalysed by precorrin-6A/cobalt-precorrin-6A reductase: cobK.
  Cobalt-dihydro-precorrin 6 => Cobalt-precorrin 7. Cobalt-dihydro-precorrin 6 + S-Adenosyl-L-methionine <=> Cobalt-precorrin 7 + S-Adenosyl-L-homocysteine + CO2 (R07774, EC 2.1.1.196). Catalysed by precorrin-6B C5,15-methyltransferase / cobalt-precorrin-6B C5,C15-methyltransferase: cobL.
  Cobalt-precorrin 7 => Cobalt-precorrin 8. Cobalt-precorrin 7 + S-Adenosyl-L-methionine <=> Cobalt-precorrin 8 + S-Adenosyl-L-homocysteine (R07775, EC 2.1.1.289). Catalysed by precorrin-6B C5,15-methyltransferase / cobalt-precorrin-6B C5,C15-methyltransferase: cobL.
  Cobalt-precorrin 8 <=> Cobyrinate (R05814, EC 5.4.99.60). Catalysed by precorrin-8X/cobalt-precorrin-8 methylmutase: cobH.
  Cobyrinate => Cob(II)yrinate a,c diamide. Cobyrinate + 2 L-Glutamine + 2 ATP + 2 H2O <=> Cob(II)yrinate a,c diamide + 2 L-Glutamate + 2 ADP + 2 Orthophosphate (R05815, EC 6.3.5.11). Catalysed by cobyrinic acid a,c-diamide synthase: cobB.
  Malonyl-[acp] methyl ester => 3-Ketoglutaryl-[acp] methyl ester. Malonyl-[acp] methyl ester + Malonyl-[acyl-carrier protein] <=> 3-Ketoglutaryl-[acp] methyl ester + CO2 + Acyl-carrier protein (R10115, EC 2.3.1.179). Catalysed by 3-oxoacyl-[acyl-carrier-protein] synthase II: fabF (AMED_2099), fabF (AMED_4008), fabF (AMED_4044).
  3-Ketoglutaryl-[acp] methyl ester => 3-Hydroxyglutaryl-[acp] methyl ester. 3-Ketoglutaryl-[acp] methyl ester + NADPH + H+ <=> 3-Hydroxyglutaryl-[acp] methyl ester + NADP+ (R10116, EC 1.1.1.100). Catalysed by 3-oxoacyl-[acyl-carrier protein] reductase: fabG (AMED_0211), fabG (AMED_2359), fabG (AMED_3006), fabG (AMED_3143), fabG (AMED_3383), AMED_3471, fabG (AMED_4042), fabG (AMED_4941), AMED_5426, AMED_5430, fabG (AMED_5703), AMED_7462, fabG (AMED_9233), fabG (AMED_9329).
  Glutaryl-[acp] methyl ester => 3-Ketopimeloyl-[acp] methyl ester. Glutaryl-[acp] methyl ester + Malonyl-[acyl-carrier protein] <=> 3-Ketopimeloyl-[acp] methyl ester + CO2 + Acyl-carrier protein (R10119, EC 2.3.1.179). Catalysed by 3-oxoacyl-[acyl-carrier-protein] synthase II: fabF.
  3-Ketopimeloyl-[acp] methyl ester => 3-Hydroxypimeloyl-[acp] methyl ester. 3-Ketopimeloyl-[acp] methyl ester + NADPH + H+ <=> 3-Hydroxypimeloyl-[acp] methyl ester + NADP+ (R10120, EC 1.1.1.100). Catalysed by 3-oxoacyl-[acyl-carrier protein] reductase: fabG, AMED_3471, AMED_5426, AMED_5430, AMED_7462.
  2-Methoxy-6-all-trans-polyprenyl-1,4-benzoquinol => 5-Methoxy-2-methyl-3-(all-trans-polyprenyl)benzene-1,4-diol. S-Adenosyl-L-methionine + 2-Methoxy-6-all-trans-polyprenyl-1,4-benzoquinol <=> S-Adenosyl-L-homocysteine + 5-Methoxy-2-methyl-3-(all-trans-polyprenyl)benzene-1,4-diol (R09737, EC 2.1.1.201). Catalysed by demethylmenaquinone methyltransferase / 2-methoxy-6-polyprenyl-1,4-benzoquinol methylase: ubiE.
  D-Fructose 6-phosphate => D-Mannose 6-phosphate. D-Mannose 6-phosphate <=> D-Fructose 6-phosphate (R00772, EC 5.3.1.8). Catalysed by mannose-6-phosphate isomerase: manA (AMED_1594), manA (AMED_8012).
  D-Mannose 1-phosphate => GDP-mannose. GTP + D-Mannose 1-phosphate <=> Diphosphate + GDP-mannose (R00885, EC 2.7.7.13). Catalysed by mannose-1-phosphate guanylyltransferase: AMED_1016.
  D-Glucose 1-phosphate => UDP-glucose. UTP + D-Glucose 1-phosphate <=> Diphosphate + UDP-glucose (R00289, EC 2.7.7.9). Catalysed by UTP--glucose-1-phosphate uridylyltransferase: galU (AMED_8311).
  UDP-glucose => UDP-glucuronate. UDP-glucose + H2O + 2 NAD+ <=> UDP-glucuronate + 2 NADH + 2 H+ (R00286, EC 1.1.1.22). Catalysed by UDPglucose 6-dehydrogenase: ugd (AMED_0105), ugd (AMED_4269).
  L-Gulonate => L-Gulono-1,4-lactone. L-Gulono-1,4-lactone + H2O <=> L-Gulonate (R02933, EC 3.1.1.17). Catalysed by gluconolactonase: AMED_1802, AMED_3911.
  2-Oxo-3-hydroxy-4-phosphobutanoate <=> O-Phospho-4-hydroxy-L-threonine. O-Phospho-4-hydroxy-L-threonine + 2-Oxoglutarate <=> 2-Oxo-3-hydroxy-4-phosphobutanoate + L-Glutamate (R05085, EC 2.6.1.52). Catalysed by phosphoserine aminotransferase: serC (AMED_8460).
  Pyridoxine phosphate => Pyridoxal phosphate. Pyridoxine phosphate + Oxygen <=> Hydrogen peroxide + Pyridoxal phosphate (R00278, EC 1.4.3.5). Catalysed by pyridoxamine 5'-phosphate oxidase: pdxH (AMED_0030), pdxH (AMED_8441).
  Thiamin monophosphate => Thiamine. Thiamin monophosphate + H2O <=> Thiamine + Orthophosphate (R02135, EC 3.1.3.1). Catalysed by alkaline phosphatase: phoA.
  (2S)-2-Phospholactate => (2S)-Lactyl-2-diphospho-5'-guanosine. (2S)-2-Phospholactate + GTP <=> (2S)-Lactyl-2-diphospho-5'-guanosine + Diphosphate (R09397, EC 2.7.7.68). Catalysed by 2-phospho-L-lactate/phosphoenolpyruvate guanylyltransferase: AMED_1729.
  (2S)-Lactyl-2-diphospho-5'-guanosine + 7,8-Didemethyl-8-hydroxy-5-deazariboflavin => Coenzyme F420-0. 7,8-Didemethyl-8-hydroxy-5-deazariboflavin + (2S)-Lactyl-2-diphospho-5'-guanosine <=> Coenzyme F420-0 + GMP (R09398, EC 2.7.8.28). Catalysed by LPPG:FO 2-phospho-L-lactate transferase: cofD (AMED_1023).
  6-Amino-6-deoxyfutalosine => Futalosine. 6-Amino-6-deoxyfutalosine + H2O <=> Futalosine + Ammonia (R10695, EC 3.5.4.40). Catalysed by aminodeoxyfutalosine deaminase: add (AMED_6275).
  GTP => (8S)-3',8-Cyclo-7,8-dihydroguanosine 5'-triphosphate. GTP + S-Adenosyl-L-methionine + Reduced acceptor <=> (8S)-3',8-Cyclo-7,8-dihydroguanosine 5'-triphosphate + 5'-Deoxyadenosine + L-Methionine + Acceptor (R09394, EC 4.1.99.22). Catalysed by GTP 3',8-cyclase: moaA (AMED_8516).
  (8S)-3',8-Cyclo-7,8-dihydroguanosine 5'-triphosphate => Precursor Z. (8S)-3',8-Cyclo-7,8-dihydroguanosine 5'-triphosphate + H2O <=> Precursor Z + Diphosphate (R11372, EC 4.6.1.17). Catalysed by cyclic pyranopterin monophosphate synthase: moaC (AMED_8522).
  Adenylated molybdopterin => Molybdoenzyme molybdenum cofactor. Adenylated molybdopterin + Molybdate <=> Molybdoenzyme molybdenum cofactor + AMP + H2O (R09735, EC 2.10.1.1). Catalysed by molybdopterin molybdotransferase: moeA (AMED_8310), moeA (AMED_8559).
  3-Aminopropanal => beta-Alanine. 3-Aminopropanal + NAD+ + H2O <=> beta-Alanine + NADH + H+ (R00904, EC 1.2.1.3). Catalysed by aldehyde dehydrogenase (NAD+): AMED_0881, AMED_1401, AMED_3833, AMED_7134, AMED_7209.
  8-Amino-7-(carboxyamino)nonanoate => Dethiobiotin. 8-Amino-7-(carboxyamino)nonanoate + ATP <=> Dethiobiotin + ADP + Orthophosphate (R12934, EC 6.3.3.3). Catalysed by dethiobiotin synthetase: bioD.
  D-Ribose 5-phosphate + D-Glyceraldehyde 3-phosphate + L-Glutamine => Pyridoxal phosphate. D-Ribose 5-phosphate + D-Glyceraldehyde 3-phosphate + L-Glutamine <=> Pyridoxal phosphate + L-Glutamate + 3 H2O + Orthophosphate (R10089, EC 4.3.3.6). Catalysed by pyridoxal 5'-phosphate synthase pdxS subunit: pdxS (AMED_5314); pyridoxal 5'-phosphate synthase pdxT subunit: pdxT (AMED_5305).
  Chorismate => 4-Amino-4-deoxychorismate. Chorismate + L-Glutamine <=> 4-Amino-4-deoxychorismate + L-Glutamate (R01716, EC 2.6.1.85). Catalysed by para-aminobenzoate synthetase component II: pabA (AMED_0047); para-aminobenzoate synthetase component I: pabB (AMED_8256).
  4-Amino-4-deoxychorismate => 4-Aminobenzoate. 4-Amino-4-deoxychorismate <=> 4-Aminobenzoate + Pyruvate (R05553, EC 4.1.3.38). Catalysed by 4-amino-4-deoxychorismate lyase: pabC (AMED_9019).
  Phylloquinone => Phylloquinol. Phylloquinone + NADH + H+ <=> Phylloquinol + NAD+ (R03816, EC 1.6.5.2). Catalysed by NAD(P)H dehydrogenase (quinone): wrbA (AMED_6293); NAD(P)H dehydrogenase (quinone): AMED_3063, AMED_3451, AMED_6512.
  Heme => Heme O. Heme + H2O + trans,trans-Farnesyl diphosphate <=> Heme O + Diphosphate (R07411, EC 2.5.1.141). Catalysed by heme o synthase: cyoE (AMED_2810).
  Heme O => Heme A. Heme O + H2O + 2 Acceptor <=> Heme A + 2 Reduced acceptor (R07412, EC 1.17.99.9). Catalysed by heme a synthase: AMED_2824.
  GTP => 7,8-Dihydroneopterin 3'-triphosphate. GTP + H2O <=> 7,8-Dihydroneopterin 3'-triphosphate + Formate (R00424, EC 3.5.4.16). Catalysed by GTP cyclohydrolase IA: folE.
  4-Methyl-5-(2-phosphooxyethyl)thiazole + 4-Amino-5-hydroxymethyl-2-methylpyrimidine diphosphate => Thiamin monophosphate. 4-Amino-5-hydroxymethyl-2-methylpyrimidine diphosphate + 4-Methyl-5-(2-phosphooxyethyl)thiazole <=> Diphosphate + Thiamin monophosphate (R03223, EC 2.5.1.3). Catalysed by thiamine-phosphate pyrophosphorylase: thiE.
  Menaquinone => Menaquinol. Menaquinone + H+ + NADH <=> Menaquinol + NAD+ (R02964, EC 1.6.5.2). Catalysed by NAD(P)H dehydrogenase (quinone): wrbA; NAD(P)H dehydrogenase (quinone): AMED_3063, AMED_3451, AMED_6512.
  NAD+ => NADP+. ATP + NAD+ <=> ADP + NADP+ (R00104, EC 2.7.1.23). Catalysed by NAD+ kinase: AMED_4491, AMED_6027.
  Dihydrofolate <=> Folate. Dihydrofolate + NAD+ <=> Folate + NADH + H+ (R02235, EC 1.5.1.3). Catalysed by dihydrofolate reductase: folA.
  Folate => Tetrahydrofolate. Tetrahydrofolate + 2 NAD+ <=> Folate + 2 NADH + 2 H+ (R00937, EC 1.5.1.3). Catalysed by dihydrofolate reductase: folA.
  Tetrahydrofolate <=> THF-L-glutamate. ATP + Tetrahydrofolate + L-Glutamate <=> ADP + Orthophosphate + THF-L-glutamate (R00942, EC 6.3.2.17). Catalysed by dihydrofolate synthase / folylpolyglutamate synthase: AMED_6718.
  Folate => Tetrahydrofolate. Tetrahydrofolate + 2 NADP+ <=> Folate + 2 NADPH + 2 H+ (R00940, EC 1.5.1.3). Catalysed by dihydrofolate reductase: folA.
  Dihydrofolate <=> Folate. Dihydrofolate + NADP+ <=> Folate + NADPH + H+ (R02236, EC 1.5.1.3). Catalysed by dihydrofolate reductase: folA.
  4-Amino-5-hydroxymethyl-2-methylpyrimidine => 4-Amino-2-methyl-5-(phosphooxymethyl)pyrimidine. ATP + 4-Amino-5-hydroxymethyl-2-methylpyrimidine <=> ADP + 4-Amino-2-methyl-5-(phosphooxymethyl)pyrimidine (R03471, EC 2.7.1.49). Catalysed by hydroxymethylpyrimidine/phosphomethylpyrimidine kinase: AMED_8572, thiD.
  Enzyme N6-(dihydrolipoyl)lysine <=> Enzyme N6-(lipoyl)lysine. Enzyme N6-(dihydrolipoyl)lysine + NAD+ <=> Enzyme N6-(lipoyl)lysine + NADH + H+ (R07618, EC 1.8.1.4). Catalysed by dihydrolipoyl dehydrogenase: pdhD (AMED_2169), pdhD (AMED_6934).
  L-Methionine => S-Adenosyl-L-methionine. Orthophosphate + Diphosphate + S-Adenosyl-L-methionine <=> ATP + L-Methionine + H2O (R00177, EC 2.5.1.6). Catalysed by S-adenosylmethionine synthetase: metK (AMED_2758).
  Nicotinamide => Nicotinate. Nicotinamide + H2O <=> Nicotinate + Ammonia (R01268, EC 3.5.1.19). Catalysed by nicotinamidase/pyrazinamidase: AMED_7719.
  Nicotinate => Nicotinate D-ribonucleotide. Nicotinate D-ribonucleotide + Diphosphate + ADP + Orthophosphate <=> Nicotinate + 5-Phospho-alpha-D-ribose 1-diphosphate + ATP + H2O + H+ (R01724, EC 6.3.4.21). Catalysed by nicotinate phosphoribosyltransferase: pncB (AMED_7718).
  Cob(I)alamin => Cobamide coenzyme. ATP + Cob(I)alamin <=> Triphosphate + Cobamide coenzyme (R01492, EC 2.5.1.17). Catalysed by cob(I)alamin adenosyltransferase: AMED_7771; cob(I)alamin adenosyltransferase: cobO.
  3-(4-Hydroxyphenyl)pyruvate => Homogentisate. 3-(4-Hydroxyphenyl)pyruvate + Oxygen <=> Homogentisate + CO2 (R02521, EC 1.13.11.27). Catalysed by 4-hydroxyphenylpyruvate dioxygenase: AMED_8095.
  L-Cysteine => [Enzyme]-S-sulfanylcysteine. [Enzyme]-cysteine + L-Cysteine <=> [Enzyme]-S-sulfanylcysteine + L-Alanine (R07460, EC 2.8.1.7). Catalysed by cysteine desulfurase: iscS (AMED_1660).
  Reduced FMN => Dimethylbenzimidazole. Reduced FMN + Oxygen <=> Dimethylbenzimidazole + D-Erythrose 4-phosphate + H2O (R09083, EC 1.13.11.79). Catalysed by 5,6-dimethylbenzimidazole synthase: AMED_7059.
  Octanoic acid => [Lipoyl-carrier protein E2]-N6-octanoyl-L-lysine. ATP + Octanoic acid + Lipoyl-carrier protein E2 <=> [Lipoyl-carrier protein E2]-N6-octanoyl-L-lysine + AMP + Diphosphate (R12429, EC 6.3.1.20). Catalysed by lipoate---protein ligase: lplA (AMED_2093).
  7,8-Dihydrobiopterin => Tetrahydrobiopterin. Tetrahydrobiopterin + NADP+ <=> 7,8-Dihydrobiopterin + NADPH + H+ (R11765, EC 1.5.1.3). Catalysed by dihydrofolate reductase: folA.
  THF-polyglutamate <=> THF-polyglutamate. ATP + THF-polyglutamate(n) + L-Glutamate <=> ADP + Orthophosphate + THF-polyglutamate(n+1) (R04241, EC 6.3.2.17). Catalysed by dihydrofolate synthase / folylpolyglutamate synthase: AMED_6718.

Name of this pathway: Biosynthesis of cofactors - Amycolatopsis mediterranei U32
KEGG pathway amd01240

Modules complete in this genome
  Tetrahydrofolate biosynthesis, GTP => THF (M00126)
  Adenine ribonucleotide biosynthesis, IMP => ADP,ATP (M00049)
  Pyrimidine ribonucleotide biosynthesis, UMP => UDP/UTP,CDP/CTP (M00052)
  NAD biosynthesis, aspartate => quinolinate => NAD (M00115)
  Glutathione biosynthesis, glutamate => glutathione (M00118)
  Pantothenate biosynthesis, valine/L-aspartate => pantothenate (M00119)
  Coenzyme A biosynthesis, pantothenate => CoA (M00120)
  Heme biosynthesis, plants and bacteria, glutamate => heme (M00121)
  Cobalamin biosynthesis, cobyrinate a,c-diamide => cobalamin (M00122)
  Biotin biosynthesis, pimeloyl-ACP/CoA => biotin (M00123)
  Siroheme biosynthesis, glutamyl-tRNA => siroheme (M00846)
  Lipoic acid biosynthesis, plants and bacteria, octanoyl-ACP => dihydrolipoyl-E2/H (M00881)
  Heme biosynthesis, bacteria, glutamyl-tRNA => coproporphyrin III => heme (M00926)
  Pyridoxal phosphate biosynthesis, R5P + glyceraldehyde-3P + glutamine => pyridoxal-P (M00916)
